One subsystem of EC_iCH360 (marco-corrao/iCH360), a genome-scale metabolic model of Escherichia coli str. K-12 substr. MG1655: 4 reactions and 6 genes.
The model file names no subsystems; reactions are grouped by the subsystem or pathway that their identifiers have in BiGG, VMH, KEGG or MetaCyc, so a group may be only a fragment of its pathway.

1. Homoserine O-succinyltransferase, EC 2.3.1.46
   L-Homoserine [cytosol] + Succinyl-CoA [cytosol] + 0.00306119 enzyme pool pseudometabolite [extracellular space] → CoA [cytosol] + O-Succinyl-L-homoserine [cytosol]
   Genes: metA [b4013]
   Rhea 22010, 22011; KEGG R01777; MetaNetX MNXR188241

2. O-succinylhomoserine lyase (L-cysteine), EC 2.5.1.48
   L-Cysteine [cytosol] + O-Succinyl-L-homoserine [cytosol] + 0.00384597 enzyme pool pseudometabolite [extracellular space] → L-Cystathionine [cytosol] + H+ [cytosol] + Succinate [cytosol]
   Genes: metB [b3939]
   Rhea 20398, 20399; KEGG R03260; MetaNetX MNXR104380

3. Cystathionine b-lyase, EC 4.4.1.8
   L-Cystathionine [cytosol] + H2O [cytosol] + 0.00355004 enzyme pool pseudometabolite [extracellular space] → L-Homocysteine [cytosol] + Ammonium [cytosol] + Pyruvate [cytosol]
   Genes: malY [b1622] or metC [b3008]
   Rhea 13967, 13965; KEGG R01286; MetaNetX MNXR96469

4. Methionine synthase, EC 2.1.1.13
   5-Methyltetrahydrofolate [cytosol] + L-Homocysteine [cytosol] + 0.146127 enzyme pool pseudometabolite [extracellular space] → H+ [cytosol] + L-Methionine [cytosol] + 5,6,7,8-Tetrahydrofolate [cytosol]
   Genes: metH [b4019] or metE [b3829]
   Rhea 11173, 11175; KEGG R00946; MetaNetX MNXR145582

Genes: metA, malY, metC, metB, metH, metE

Subsystem: Methionine Metabolism